map00900 in Lactiplantibacillus plantarum WCFS1
Subsystem of LPL_AU1 (Devlin-Moyer/macaw), a genome-scale metabolic model of Lactiplantibacillus plantarum WCFS1. It holds 9 reactions and 8 genes.

- CoA + 2 NADP+ + R Mevalonate C6H11O4 ⇌ 2 H+ + 2 NADPH + Hydroxymethylglutaryl CoA C27H39N7O20P3S in the cytosol. Hydroxymethylglutaryl CoA reductase (EC 1.1.1.34), encoded by lp_0447.
- CoA + H+ + Hydroxymethylglutaryl CoA C27H39N7O20P3S ⇌ Acetoacetyl-CoA + Acetyl-CoA + H2O in the cytosol. Hydroxymethylglutaryl CoA synthase (EC 2.3.3.10), encoded by lp_2067.
- H+ + Pyruvate + Glyceraldehyde 3-phosphate → CO2 + 1-deoxy-D-xylulose 5-phosphate in the cytosol. 1-deoxy-D-xylulose 5-phosphate synthase (EC 2.2.1.7), encoded by lp_2610.
- R Mevalonate C6H11O4 + ATP C10H12N5O13P3 → H+ + ADP C10H12N5O10P2 + R 5 Phosphomevalonate C6H10O7P in the cytosol. Mevalonate kinase  atp (EC 2.7.1.36), encoded by lp_1735.
- R 5 Phosphomevalonate C6H10O7P + ATP C10H12N5O13P3 → ADP C10H12N5O10P2 + R 5 Diphosphomevalonate C6H10O10P2 in the cytosol. Phosphomevalonate kinase (EC 2.7.4.2), encoded by lp_1733.
- ATP C10H12N5O13P3 + R 5 Diphosphomevalonate C6H10O10P2 → Isopentenyl diphosphate + ADP C10H12N5O10P2 + CO2 + Phosphate in the cytosol. Diphosphomevalonate decarboxylase (EC 4.1.1.33), encoded by lp_1734.
- Isopentenyl diphosphate + Geranyl diphosphate → Farnesyl diphosphate + Diphosphate in the cytosol. Geranyltranstransferase (EC 2.5.1.10), encoded by lp_1602.
- Isopentenyl diphosphate ⇌ Dimethylallyl diphosphate in the cytosol. Isopentenyl-diphosphate D-isomerase (EC 5.3.3.2), encoded by lp_1732.
- Isopentenyl diphosphate + Dimethylallyl diphosphate → Geranyl diphosphate + Diphosphate in the cytosol. Dimethylallyltranstransferase (EC 2.5.1.1), encoded by lp_1602.

Genes: lp_1602, lp_1732, lp_2067, lp_0447, lp_2610, lp_1734, lp_1733, lp_1735